One subsystem of EMBL GEMs Methylomonas koyamae JCM 16701, a genome-scale metabolic model of Methylomonas koyamae JCM 16701: 52 reactions and 18 genes.
The model file names no subsystems; reactions are grouped by the subsystem or pathway that their identifiers have in BiGG, VMH, KEGG or MetaCyc, so a group may be only a fragment of its pathway.

1. 3-deoxy -D-manno-octulosonic -acid 8-phosphate synthase, EC 2.5.1.55
   D-Arabinose 5-phosphate + H2O + Phosphoenolpyruvate => 3-Deoxy-D-manno-octulosonate 8-phosphate + Phosphate  (cytosol)
   Genes: WP_054762154.1

2. 3-deoxy-manno-octulosonate-8-phosphatase, EC 3.1.3.45
   H2O + 3-Deoxy-D-manno-octulosonate 8-phosphate => 3-Deoxy-D-manno-2-octulosonate + Phosphate  (cytosol)
   Genes: WP_054761368.1

3. 3-deoxy-manno-octulosonate cytidylyltransferase, EC 2.7.7.38
   CTP + 3-Deoxy-D-manno-2-octulosonate => CMP-3-deoxy-D-manno-octulosonate + Diphosphate  (cytosol)
   Genes: WP_054758299.1

4. 3-deoxy-D-manno-octulosonic acid transferase, EC 2.4.99.12
   CMP-3-deoxy-D-manno-octulosonate + 2,3,2'3'-Tetrakis(beta-hydroxymyristoyl)-D-glucosaminyl-1,6-beta-D-glucosamine 1,4'-bisphosphate => CMP + H+ + KDO-lipid IV(A)  (cytosol)

5. 3-deoxy-D-manno-octulosonic acid transferase, EC 2.4.99.13
   CMP-3-deoxy-D-manno-octulosonate + KDO-lipid IV(A) => CMP + H+ + KDO(2)-lipid IV(A)  (cytosol)

6. Endotoxin Synthesis (lauroyl transferase), EC 2.3.1.241
   Dodecanoyl-ACP (n-C12:0ACP) + KDO(2)-lipid IV(A) => Acyl carrier protein + KDO(2)-lipid IV(A) with laurate  (cytosol)

7. UDP-N-acetylglucosamine acyltransferase, EC 2.3.1.129
   (R)-3-Hydroxytetradecanoyl-[acyl-carrier protein] + UDP-N-acetyl-D-glucosamine <=> Acyl carrier protein + UDP-3-O-(3-hydroxytetradecanoyl)-N-acetylglucosamine  (cytosol)
   Genes: WP_054759402.1 or (WP_013820083.1 and WP_054759402.1)

8. UDP-3-O-acetylglucosamine deacetylase, EC 3.5.1.108
   H2O + UDP-3-O-(3-hydroxytetradecanoyl)-N-acetylglucosamine => Acetate + UDP-3-O-(3-hydroxytetradecanoyl)-D-glucosamine  (cytosol)
   Genes: WP_054758925.1

9. UDP-3-O-(3-hydroxymyristoyl)glucosamine acyltransferase, EC 2.3.1.191
   (R)-3-Hydroxytetradecanoyl-[acyl-carrier protein] + UDP-3-O-(3-hydroxytetradecanoyl)-D-glucosamine => Acyl carrier protein + H+ + UDP-2,3-bis(3-hydroxytetradecanoyl)glucosamine  (cytosol)
   Genes: WP_054759435.1

10. Lipid A disaccaride synthase, EC 2.4.1.182
   2,3-Bis(3-hydroxytetradecanoyl)-beta-D-glucosaminyl 1-phosphate + UDP-2,3-bis(3-hydroxytetradecanoyl)glucosamine => H+ + Lipid A Disaccharide + UDP  (cytosol)

11. Tetraacyldisaccharide 4'kinase, EC 2.7.1.130
   ATP + Lipid A Disaccharide => ADP + H+ + 2,3,2'3'-Tetrakis(beta-hydroxymyristoyl)-D-glucosaminyl-1,6-beta-D-glucosamine 1,4'-bisphosphate  (cytosol)
   Genes: WP_054762966.1

12. UDP-sugar hydrolase, EC 3.6.1.54
   H2O + UDP-2,3-bis(3-hydroxytetradecanoyl)glucosamine => 2 H+ + 2,3-Bis(3-hydroxytetradecanoyl)-beta-D-glucosaminyl 1-phosphate + UMP  (cytosol)
   Genes: WP_054758177.1 or WP_082409903.1

13. Endotoxin Synthesis (myristoyl transferase), EC 2.3.1.243
   KDO(2)-lipid IV(A) with laurate + Myristoyl-ACP (n-C14:0ACP) => Acyl carrier protein + KDO(2)-lipid (A)  (cytosol)

14. Heptosyltransferase I (LPS core synthesis), EC 2.4
   ADP-L-glycero-D-manno-heptose + KDO(2)-lipid (A) => ADP + H+ + Heptosyl-kdo2-lipidA  (cytosol)

15. Heptosyltransferase II (LPS core synthesis), EC 2
   ADP-L-glycero-D-manno-heptose + Heptosyl-kdo2-lipidA => ADP + H+ + Heptosyl-heptosyl-kdo2-lipidA  (cytosol)

16. Glucosyltransferase (LPS core synthesis) (glucosyl-(1->4Hep1)-heptosyl-(1->3)-heptosyl-(1->5)-kdo2-lipidA)
   Heptosyl-heptosyl-kdo2-lipidA + UDPglucose => H+ + UDP + Glucosyl-heptosyl-heptosyl-kdo2-lipidA  (cytosol)
   Genes: WP_054760134.1

17. Heptosyltransferase (LPS core synthesis) (heptosyl-(1->3Hep2)-glucosyl-(1->4Hep1)-heptosyl-(1->3)-heptosyl-(1->5)-kdo2-lipidA)
   ADP-L-glycero-D-manno-heptose + Glucosyl-heptosyl-heptosyl-kdo2-lipidA => ADP + H+ + Heptosyl-glucosyl-heptosyl-heptosyl-kdo2-lipidA  (cytosol)

18. Geobacter metallireucens modelified lipid A transport via ABC system (periplasm)
   ATP [cytosol] + H2O [cytosol] + Heptosyl-glucosyl-heptosyl-heptosyl-kdo2-lipidA [cytosol] => ADP [cytosol] + H+ [cytosol] + Phosphate [cytosol] + Heptosyl-glucosyl-heptosyl-heptosyl-kdo2-lipidA [periplasm]
   Genes: WP_054758971.1

19. 4-amino-4-deoxy-L-arabinotransferase (LPS lipid A modification, periplasmic face of membrane))
   Undecaprenyl phosphate-4-amino-4-deoxy-L-arabinose + Heptosyl-glucosyl-heptosyl-heptosyl-kdo2-lipidA => Undecaprenyl phosphate + 4-Amino-4-deoxy-L-arabinose modified core oligosaccharide lipid A (G. metallireducens, variant 1)  (periplasm)

20. G. metallireducens core lipid A transport via ABC system (periplasm to extracellular)
   ATP [cytosol] + H2O [cytosol] + 4-Amino-4-deoxy-L-arabinose modified core oligosaccharide lipid A (G. metallireducens, variant 1) [periplasm] => ADP [cytosol] + H+ [cytosol] + Phosphate [cytosol] + 4-Amino-4-deoxy-L-arabinose modified core oligosaccharide lipid A (G. metallireducens, variant 1) [extracellular space]

21. Undecaprenyl phosphate transport (cytoplasm to periplasm)
   Undecaprenyl phosphate [periplasm] => Undecaprenyl phosphate [cytosol]

22. LPS heptose kinase I (LPS core synthesis)
   ATP + Heptosyl-heptosyl-kdo2-lipidA => ADP + H+ + Phospho-heptosyl-heptosyl-kdo2-lipidA  (cytosol)

23. Heptosyltransferase III (LPS core synthesis)
   ADP-L-glycero-D-manno-heptose + Phospho-heptosyl-heptosyl-kdo2-lipidA => ADP + H+ + Heptosyl-phospho-heptosyl-heptosyl-kdo2-lipidA  (cytosol)

24. LPS heptose kinase II (LPS core synthesis)
   ATP + Heptosyl-phospho-heptosyl-heptosyl-kdo2-lipidA => ADP + H+ + Phospho-heptosyl-phospho-heptosyl-heptosyl-kdo2-lipidA  (cytosol)

25. 3-deoxy-D-manno-octulosonic acid transferase III (LPS core biosynthesis)
   CMP-3-deoxy-D-manno-octulosonate + Phospho-heptosyl-phospho-heptosyl-heptosyl-kdo2-lipidA => CMP + H+ + Kdo-phospho-heptosyl-phospho-heptosyl-heptosyl-kdo2-lipidA  (cytosol)

26. Rhamnosyltransferase I (LPS core biosynthesis)
   DTDP-L-rhamnose + Kdo-phospho-heptosyl-phospho-heptosyl-heptosyl-kdo2-lipidA => DTDP + H+ + Inner core oligosaccharide lipid A (E coli)  (cytosol)

27. Glucosyltransferase I (LPS core synthesis)
   Inner core oligosaccharide lipid A (E coli) + UDPglucose => Glucosyl-inner core oligosaccharide lipid A + H+ + UDP  (cytosol)
   Genes: WP_054759508.1

28. Galactosyltransferase I (LPS core synthesis)
   Glucosyl-inner core oligosaccharide lipid A + UDPglucose => Galactosyl-glucosyl-inner core oligosaccharide lipid A + H+ + UDP  (cytosol)

29. Glucosyltransferase II (LPS core synthesis)
   Galactosyl-glucosyl-inner core oligosaccharide lipid A + UDPglucose => Glucosyl-galactosyl-glucosyl-inner core oligosaccharide lipid A + H+ + UDP  (cytosol)

30. Glucosyltransferase III (LPS core synthesis)
   Glucosyl-galactosyl-glucosyl-inner core oligosaccharide lipid A + UDPglucose => Glucosyl-glucosyl-galactosyl-glucosyl-inner core oligosaccharide lipid A + H+ + UDP  (cytosol)

31. Heptosyltransferase IV (LPS core synthesis), EC 2.4.1.56
   ADP-L-glycero-D-manno-heptose + Glucosyl-glucosyl-galactosyl-glucosyl-inner core oligosaccharide lipid A => ADP + Core oligosaccharide lipid A + H+  (cytosol)

32. Core oligosaccharide lipid A transport via ABC system (periplasm)
   ATP [cytosol] + Core oligosaccharide lipid A [cytosol] + H2O [cytosol] => ADP [cytosol] + H+ [cytosol] + Phosphate [cytosol] + Core oligosaccharide lipid A [periplasm]
   Genes: WP_054758971.1

33. O16 anitgen (x4) ligase (periplasm)
   Core oligosaccharide lipid A + (O16 antigen)x4 undecaprenyl diphosphate => H+ + (O16 antigen)x4 core oligosaccharide lipid A + Undecaprenyl diphosphate  (periplasm)

34. O16 antigen (x4) core oligosaccharide lipid A transport (periplasm to extracellular)
   (O16 antigen)x4 core oligosaccharide lipid A [periplasm] => (O16 antigen)x4 core oligosaccharide lipid A [extracellular space]

35. Lipid A transport via ABC system (periplasm)
   ATP [cytosol] + H2O [cytosol] + KDO(2)-lipid (A) [cytosol] => ADP [cytosol] + H+ [cytosol] + Phosphate [cytosol] + KDO(2)-lipid (A) [periplasm]
   Genes: WP_054758971.1

36. Lipid A transport via vector (periplasm to extracellular)
   KDO(2)-lipid (A) [periplasm] => KDO(2)-lipid (A) [extracellular space]

37. Rhamanosyl-N-acetylglucosamyl-undecaprenyl diphosphate O-acetyltransferase (LPS O16 antigen biosynthesis)
   Acetyl-CoA + Rhamanosyl-N-acetylglucosamyl-undecaprenyl diphosphate => O-acetyl-rhamanosyl-N-acetylglucosamyl-undecaprenyl diphosphate + Coenzyme A  (cytosol)
   Genes: WP_082409639.1

38. Glucosyltransferase I (LPS O16 antigen biosynthesis)
   O-acetyl-rhamanosyl-N-acetylglucosamyl-undecaprenyl diphosphate + UDPglucose => Glucosyl-O-acetyl-rhamanosyl-N-acetylglucosamyl-undecaprenyl diphosphate + H+ + UDP  (cytosol)

39. Galactofuranosyltransferase (LPS O16 antigen biosynthesis)
   Glucosyl-O-acetyl-rhamanosyl-N-acetylglucosamyl-undecaprenyl diphosphate + UDP-D-galacto-1,4-furanose => Galactofuranosyl-glucosyl-O-acetyl-rhamanosyl-N-acetylglucosamyl-undecaprenyl diphosphate + H+ + UDP  (cytosol)

40. Glucosyltransferase II (LPS O16 antigen biosynthesis)
   Galactofuranosyl-glucosyl-O-acetyl-rhamanosyl-N-acetylglucosamyl-undecaprenyl diphosphate + UDPglucose => H+ + O16 antigen undecaprenyl diphosphate + UDP  (cytosol)

41. O16 antigen (flippase, cytoplasm to periplasm)
   O16 antigen undecaprenyl diphosphate [cytosol] => O16 antigen undecaprenyl diphosphate [periplasm]

42. O16 antigen polymerase (periplasm)
   2 O16 antigen undecaprenyl diphosphate => H+ + (O16 antigen)x2 undecaprenyl diphosphate + Undecaprenyl diphosphate  (periplasm)

43. O16 antigen polymerase (periplasm)
   (O16 antigen)x2 undecaprenyl diphosphate + O16 antigen undecaprenyl diphosphate => H+ + (O16 antigen)x3 undecaprenyl diphosphate + Undecaprenyl diphosphate  (periplasm)

44. O16 antigen polymerase (periplasm)
   (O16 antigen)x3 undecaprenyl diphosphate + O16 antigen undecaprenyl diphosphate => H+ + (O16 antigen)x4 undecaprenyl diphosphate + Undecaprenyl diphosphate  (periplasm)

45. Sedoheptulose 7-phosphate isomerase, EC 5.3.1.28
   Sedoheptulose 7-phosphate => D-Glycero-D-manno-heptose 7-phosphate  (cytosol)
   Genes: WP_054763367.1

46. D-glycero-D-manno-heptose 7-phosphate kinase
   ATP + D-Glycero-D-manno-heptose 7-phosphate => ADP + D-Glycero-D-manno-heptose 1,7-bisphosphate + H+  (cytosol)
   Genes: WP_054759171.1

47. D-glycero-D-manno-heptose 1,7-bisphosphate phosphatase
   D-Glycero-D-manno-heptose 1,7-bisphosphate + H2O => D-Glycero-D-manno-heptose 1-phosphate + Phosphate  (cytosol)

48. D-glycero-D-manno-hepose 1-phosphate adenyltransferase, EC 2.7.7.70
   ATP + D-Glycero-D-manno-heptose 1-phosphate + H+ => ADP-D-glycero-D-manno-heptose + Diphosphate  (cytosol)
   Genes: WP_054759171.1

49. ADP-D-glycero-D-manno-heptose epimerase, EC 5.1.3.20
   ADP-D-glycero-D-manno-heptose => ADP-L-glycero-D-manno-heptose  (cytosol)

50. UDP-glucuronate C-4'' decarboxylase, EC 1.1.1.305
   Nicotinamide adenine dinucleotide + UDP-D-glucuronate => CO2 + Nicotinamide adenine dinucleotide - reduced + UDP-4-keto-pyranose  (cytosol)
   Genes: WP_082409586.1

51. UDP-4''-ketopentose:UDP-4-amino-4-deoxy-L-arabinose aminotransferase, EC 2.6.1.87
   L-Glutamate + UDP-4-keto-pyranose <=> 2-Oxoglutarate + Uridine 5''-diphospho-{beta}-4-deoxy-4-amino-L-arabinose  (cytosol)
   Genes: WP_054758297.1

52. Transport (cytoplasm to periplasm)
   Undecaprenyl phosphate-4-amino-4-deoxy-L-arabinose [cytosol] => Undecaprenyl phosphate-4-amino-4-deoxy-L-arabinose [periplasm]

Subsystem: Lipopolysaccharide Biosynthesis / Recycling